AGORA2 Streptococcus pneumoniae GA41538: Tyrosine metabolism
Organism: Streptococcus pneumoniae GA41538
3 reactions and 4 genes.

reaction | equation | compartment | EC | gene rule | PMID
PPND: prephenate dehydrogenase | NAD+ + Prephenate → 3-(4-hydroxyphenyl)pyruvate + CO2 + NADH | cytosol | 1.3.1.12 | 760813.3.1437_15.peg | -
TYRTA: Tyrosine Transaminase | 2-Oxoglutarate + L-tyrosine ⇌ 3-(4-hydroxyphenyl)pyruvate + L-glutamate | cytosol | 2.6.1.1, 2.6.1.5, 2.6.1.57, 2.6.1.9 | 760813.3.104_18.peg or 760813.3.1617_21.peg | -
PPND2: PrephenateNADP+ oxidoreductase(decarboxylating) | NADP+ + Prephenate → 3-(4-hydroxyphenyl)pyruvate + CO2 + NADPH | cytosol | 1.3.1.13 | SPAR72_RS10510 | -